KBase model GCF_000973105.1: Fatty acid biosynthesis
Organism: Zobellia galactanivorans
29 reactions and 36 genes.
The model file names no subsystems; reactions are grouped by the subsystem or pathway that their identifiers have in BiGG, VMH, KEGG or MetaCyc, so a group may be only a fragment of its pathway.

reaction | equation | compartment | EC | gene rule | PMID
biotin-carboxyl-carrier-protein:carbon-dioxide ligase (ADP-forming) | ATP + H2CO3 + Holo-[carboxylase] ⇌ ADP + Phosphate + H+ + Carboxybiotin-carboxyl-carrier protein | cytosol | 6.3.4.14 | ZOBGAL_RS07635 and ZOBGAL_RS07630 | -
Dodecanoyl-[acyl-carrier protein]:malonyl-CoA C-acyltransferase(decarboxylating, oxoacyl- and enoyl-reducing) | NADH + 2 H+ + (2E)-Dodecenoyl-[acp] → NAD + Dodecanoyl-ACP | cytosol | 1.3.1.9, 2.3.1.86 | ZOBGAL_RS22395 | -
dodecanoyl-[acyl-carrier-protein]:malonyl-[acyl-carrier-protein] C-acyltransferase (decarboxylating) | Dodecanoyl-ACP + Malonyl-acyl-carrierprotein- → CO2 + 3-oxotetradecanoyl-acp + ACP | cytosol | 2.3.1.179, 2.3.1.180, 2.3.1.41 | (ZOBGAL_RS19855 and ZOBGAL_RS06560 and ZOBGAL_RS21045 and ZOBGAL_RS07565 and ZOBGAL_RS07640 and ZOBGAL_RS02805 and ZOBGAL_RS09755 and ZOBGAL_RS09740 and ZOBGAL_RS11680) or (ZOBGAL_RS09815 and ZOBGAL_RS20650) | -
(3R)-3-Hydroxytetradecanoyl-[acyl-carrier-protein]:NADP+ oxidoreductase | NADP + HMA ⇌ NADPH + 3-oxotetradecanoyl-acp | cytosol | 1.1.1.100, 2.3.1.85, 2.3.1.86 | ZOBGAL_RS15410 and ZOBGAL_RS20015 and ZOBGAL_RS14515 and ZOBGAL_RS18695 and ZOBGAL_RS20845 and ZOBGAL_RS01540 and ZOBGAL_RS22015 and ZOBGAL_RS07505 and ZOBGAL_RS04935 and ZOBGAL_RS01310 and ZOBGAL_RS09750 and ZOBGAL_RS09735 and ZOBGAL_RS05180 and ZOBGAL_RS21275 and ZOBGAL_RS09820 and ZOBGAL_RS01490 and ZOBGAL_RS19860 and ZOBGAL_RS11760 | -
[Acyl-carrier-protein] acetyltransferase | CoA + H+ + hexadecanoyl-acp ⇌ Palmitoyl-CoA + ACP | cytosol | - | ZOBGAL_RS01800 and ZOBGAL_RS11385 | -
Malonyl-CoA:[acyl-carrier-protein] S-malonyltransferase | H+ + Malonyl-CoA + ACP ⇌ CoA + Malonyl-acyl-carrierprotein- | cytosol | 2.3.1.39, 2.3.1.85, 2.3.1.86 | ZOBGAL_RS01800 and ZOBGAL_RS11385 | -
butyryl-[acyl-carrier protein]:malonyl-[acyl-carrier-protein] C-acyltransferase (decarboxylating) | Butyryl-ACP + Malonyl-acyl-carrierprotein- → CO2 + 3-Oxohexanoyl-[acp] + ACP | cytosol | 2.3.1.179, 2.3.1.180, 2.3.1.41 | (ZOBGAL_RS19855 and ZOBGAL_RS06560 and ZOBGAL_RS07640 and ZOBGAL_RS07565 and ZOBGAL_RS21045 and ZOBGAL_RS02805 and ZOBGAL_RS09755 and ZOBGAL_RS09740 and ZOBGAL_RS11680) or (ZOBGAL_RS09815 and ZOBGAL_RS20650) | -
(3R)-3-Hydroxyhexanoyl-[acyl-carrier-protein]:NADP+ oxidoreductase | NADP + D-3-Hydroxyhexanoyl-[acp] ⇌ NADPH + 3-Oxohexanoyl-[acp] | cytosol | 1.1.1.100, 2.3.1.85, 2.3.1.86 | ZOBGAL_RS15410 and ZOBGAL_RS20015 and ZOBGAL_RS14515 and ZOBGAL_RS18695 and ZOBGAL_RS20845 and ZOBGAL_RS01540 and ZOBGAL_RS22015 and ZOBGAL_RS07505 and ZOBGAL_RS04935 and ZOBGAL_RS01310 and ZOBGAL_RS09750 and ZOBGAL_RS09735 and ZOBGAL_RS05180 and ZOBGAL_RS21275 and ZOBGAL_RS09820 and ZOBGAL_RS01490 and ZOBGAL_RS19860 and ZOBGAL_RS11760 | -
acetyl-CoA:[acyl-carrier-protein] S-acetyltransferase | Acetyl-CoA + ACP ⇌ CoA + Acetyl-ACP | cytosol | 2.3.1.179, 2.3.1.180, 2.3.1.38 | ZOBGAL_RS19855 and ZOBGAL_RS11680 and ZOBGAL_RS21045 and ZOBGAL_RS07640 and ZOBGAL_RS07565 and ZOBGAL_RS06560 and ZOBGAL_RS09755 and ZOBGAL_RS09740 and ZOBGAL_RS02805 | -
Acyl-[acyl-carrier-protein]:malonyl-[acyl-carrier-protein] C-acyltransferase (decarboxylating) | Malonyl-acyl-carrierprotein- + Acetyl-ACP → CO2 + Acetoacetyl-ACP + ACP | cytosol | 2.3.1.179, 2.3.1.180, 2.3.1.41 | (ZOBGAL_RS19855 and ZOBGAL_RS11680 and ZOBGAL_RS21045 and ZOBGAL_RS07640 and ZOBGAL_RS07565 and ZOBGAL_RS06560 and ZOBGAL_RS09755 and ZOBGAL_RS09740 and ZOBGAL_RS02805) or (ZOBGAL_RS09815 and ZOBGAL_RS20650) | -
(3R)-3-Hydroxybutanoyl-[acyl-carrier protein]:NADP+ oxidoreductase | NADP + (R)-3-Hydroxybutanoyl-[acyl-carrier protein] ⇌ NADPH + Acetoacetyl-ACP | cytosol | 1.1.1.100, 2.3.1.85, 2.3.1.86 | ZOBGAL_RS15410 and ZOBGAL_RS20015 and ZOBGAL_RS14515 and ZOBGAL_RS18695 and ZOBGAL_RS20845 and ZOBGAL_RS01540 and ZOBGAL_RS22015 and ZOBGAL_RS07505 and ZOBGAL_RS04935 and ZOBGAL_RS01310 and ZOBGAL_RS09750 and ZOBGAL_RS09735 and ZOBGAL_RS05180 and ZOBGAL_RS21275 and ZOBGAL_RS09820 and ZOBGAL_RS01490 and ZOBGAL_RS19860 and ZOBGAL_RS11760 | -
fatty-acyl-ACP synthase (n-C14:0ACP), mitochondrial | H2O + 2 NADP + CO2 + Myristoyl-ACP + ACP → 2 NADPH + 2 H+ + Dodecanoyl-ACP + Malonyl-acyl-carrierprotein- | cytosol | - | - | -
hexanoyl-[acyl-carrier protein]:malonyl-[acyl-carrier-protein] C-acyltransferase (decarboxylating) | H+ + Hexanoyl-ACP + Malonyl-acyl-carrierprotein- → CO2 + 3-oxooctanoyl-acp + ACP | cytosol | 2.3.1.179, 2.3.1.180, 2.3.1.41 | (ZOBGAL_RS19855 and ZOBGAL_RS11680 and ZOBGAL_RS06560 and ZOBGAL_RS21045 and ZOBGAL_RS07565 and ZOBGAL_RS07640 and ZOBGAL_RS09755 and ZOBGAL_RS09740 and ZOBGAL_RS02805) or (ZOBGAL_RS09815 and ZOBGAL_RS20650) | -
(3R)-3-Hydroxyoctanoyl-[acyl-carrier-protein]:NADP+ oxidoreductase | NADP + (R)-3-Hydroxyoctanoyl-[acyl-carrier protein] ⇌ NADPH + H+ + 3-oxooctanoyl-acp | cytosol | 1.1.1.100, 2.3.1.85, 2.3.1.86 | ZOBGAL_RS15410 and ZOBGAL_RS20015 and ZOBGAL_RS14515 and ZOBGAL_RS18695 and ZOBGAL_RS20845 and ZOBGAL_RS01540 and ZOBGAL_RS22015 and ZOBGAL_RS07505 and ZOBGAL_RS04935 and ZOBGAL_RS01310 and ZOBGAL_RS09750 and ZOBGAL_RS09735 and ZOBGAL_RS05180 and ZOBGAL_RS21275 and ZOBGAL_RS09820 and ZOBGAL_RS01490 and ZOBGAL_RS19860 and ZOBGAL_RS11760 | -
Decanoyl-[acyl-carrier protein]:malonyl-[acyl-carrier-protein] C-acyltransferase (decarboxylating) | Decanoyl-ACP + Malonyl-acyl-carrierprotein- → CO2 + 3-oxododecanoyl-acp + ACP | cytosol | 2.3.1.179, 2.3.1.180, 2.3.1.41 | (ZOBGAL_RS19855 and ZOBGAL_RS06560 and ZOBGAL_RS21045 and ZOBGAL_RS07565 and ZOBGAL_RS07640 and ZOBGAL_RS02805 and ZOBGAL_RS09755 and ZOBGAL_RS09740 and ZOBGAL_RS11680) or (ZOBGAL_RS09815 and ZOBGAL_RS20650) | -
(3R)-3-Hydroxydodecanoyl-[acyl-carrier-protein]:NADP+ oxidoreductase | NADP + D-3-Hydroxydodecanoyl-[acp] ⇌ NADPH + 3-oxododecanoyl-acp | cytosol | 1.1.1.100, 2.3.1.85, 2.3.1.86 | ZOBGAL_RS14515 and ZOBGAL_RS20015 and ZOBGAL_RS15410 and ZOBGAL_RS18695 and ZOBGAL_RS20845 and ZOBGAL_RS01540 and ZOBGAL_RS22015 and ZOBGAL_RS07505 and ZOBGAL_RS04935 and ZOBGAL_RS01310 and ZOBGAL_RS09750 and ZOBGAL_RS09735 and ZOBGAL_RS05180 and ZOBGAL_RS21275 and ZOBGAL_RS09820 and ZOBGAL_RS01490 and ZOBGAL_RS19860 and ZOBGAL_RS11760 | -
Tetradecanoyl-[acyl-carrier protein]:malonyl-[acyl-carrier-protein] C-acyltransferase (decarboxylating) | Myristoyl-ACP + Malonyl-acyl-carrierprotein- → CO2 + 3-oxohexadecanoyl-acp + ACP | cytosol | 2.3.1.179, 2.3.1.180, 2.3.1.41 | (ZOBGAL_RS19855 and ZOBGAL_RS11680 and ZOBGAL_RS06560 and ZOBGAL_RS21045 and ZOBGAL_RS07565 and ZOBGAL_RS07640 and ZOBGAL_RS09755 and ZOBGAL_RS09740 and ZOBGAL_RS02805) or (ZOBGAL_RS09815 and ZOBGAL_RS20650) | -
(3R)-3-Hydroxypalmitoyl-[acyl-carrier-protein]:NADP+ oxidoreductase | NADP + R-3-hydroxypalmitoyl-acyl-carrierprotein- ⇌ NADPH + 3-oxohexadecanoyl-acp | cytosol | 1.1.1.100, 2.3.1.85, 2.3.1.86 | ZOBGAL_RS15410 and ZOBGAL_RS14515 and ZOBGAL_RS20015 and ZOBGAL_RS18695 and ZOBGAL_RS01540 and ZOBGAL_RS20845 and ZOBGAL_RS22015 and ZOBGAL_RS07505 and ZOBGAL_RS04935 and ZOBGAL_RS01310 and ZOBGAL_RS09750 and ZOBGAL_RS09735 and ZOBGAL_RS21275 and ZOBGAL_RS05180 and ZOBGAL_RS09820 and ZOBGAL_RS01490 and ZOBGAL_RS19860 and ZOBGAL_RS11760 | -
Octanoyl-[acyl-carrier protein]:malonyl-[acyl-carrier-protein] C-acyltransferase (decarboxylating) | Octanoyl-ACP + Malonyl-acyl-carrierprotein- → CO2 + 3-oxodecanoyl-acp + ACP | cytosol | 2.3.1.179, 2.3.1.180, 2.3.1.41 | (ZOBGAL_RS19855 and ZOBGAL_RS06560 and ZOBGAL_RS07640 and ZOBGAL_RS07565 and ZOBGAL_RS21045 and ZOBGAL_RS02805 and ZOBGAL_RS09755 and ZOBGAL_RS09740 and ZOBGAL_RS11680) or (ZOBGAL_RS09815 and ZOBGAL_RS20650) | -
(3R)-3-Hydroxydecanoyl-[acyl-carrier-protein]:NADP+ oxidoreductase | NADP + (R)-3-Hydroxydecanoyl-[acyl-carrier protein] ⇌ NADPH + H+ + 3-oxodecanoyl-acp | cytosol | 1.1.1.100, 2.3.1.85, 2.3.1.86 | ZOBGAL_RS15410 and ZOBGAL_RS20015 and ZOBGAL_RS14515 and ZOBGAL_RS18695 and ZOBGAL_RS20845 and ZOBGAL_RS01540 and ZOBGAL_RS22015 and ZOBGAL_RS07505 and ZOBGAL_RS04935 and ZOBGAL_RS01310 and ZOBGAL_RS09750 and ZOBGAL_RS09735 and ZOBGAL_RS05180 and ZOBGAL_RS21275 and ZOBGAL_RS09820 and ZOBGAL_RS01490 and ZOBGAL_RS19860 and ZOBGAL_RS11760 | -
Decanoyl-[acyl-carrier protein]:malonyl-CoA C-acyltransferase(decarboxylating, oxoacyl- and enoyl-reducing) | NADH + 2 H+ + (2E)-Decenoyl-[acp] → NAD + Decanoyl-ACP | cytosol | 1.3.1.9, 2.3.1.86 | ZOBGAL_RS22395 | -
Butyryl-[acyl-carrier protein]:malonyl-CoA C-acyltransferase(decarboxylating, oxoacyl- and enoyl-reducing) | NADH + 2 H+ + But-2-enoyl-[acyl-carrier protein] → NAD + Butyryl-ACP | cytosol | 1.3.1.9, 2.3.1.86 | ZOBGAL_RS22395 | -
rxn07579 | NADH + H+ + (2E)-Octadecenoyl-[acp] ⇌ NAD + Stearoyl-[acyl-carrier protein] | cytosol | 1.3.1.-, 1.3.1.9 | ZOBGAL_RS22395 | -
fatty-acid--CoA ligase (hexadecenoate), peroxisomal | ATP + CoA + hexadecenoate → PPi + AMP + Hexadecenoyl-CoA | cytosol | - | ZOBGAL_RS00350 and ZOBGAL_RS00465 | -
Octanoyl-[acyl-carrier protein]:malonyl-CoA C-acyltransferase(decarboxylating, oxoacyl- and enoyl-reducing) | NADH + H+ + (2E)-Octenoyl-[acp] → NAD + Octanoyl-ACP | cytosol | 1.3.1.9, 2.3.1.86 | ZOBGAL_RS22395 | -
Palmitate:CoA ligase (AMP-forming) | ATP + CoA + Palmitate → PPi + AMP + H+ + Palmitoyl-CoA | cytosol | 6.2.1.3 | ZOBGAL_RS00350 and ZOBGAL_RS00465 | -
Hexadecanoyl-[acyl-carrier protein]:malonyl-CoA C-acyltransferase(decarboxylating, oxoacyl- and enoyl-reducing) | NADH + H+ + (2E)-Hexadecenoyl-[acp] → NAD + hexadecanoyl-acp | cytosol | 1.3.1.9, 2.3.1.86 | ZOBGAL_RS22395 | -
Tetradecanoyl-[acyl-carrier protein]:malonyl-CoA C-acyltransferase(decarboxylating, oxoacyl- and enoyl-reducing) | NADH + 2 H+ + (2E)-Tetradecenoyl-[acp] → NAD + Myristoyl-ACP | cytosol | 1.3.1.9, 2.3.1.86 | ZOBGAL_RS22395 | -
Hexanoyl-[acyl-carrier protein]:malonyl-CoA C-acyltransferase(decarboxylating, oxoacyl- and enoyl-reducing) | NADH + H+ + (2E)-Hexenoyl-[acp] → NAD + Hexanoyl-ACP | cytosol | 1.3.1.9, 2.3.1.86 | ZOBGAL_RS22395 | -

Genes: ZOBGAL_RS19855, ZOBGAL_RS06560, ZOBGAL_RS07640, ZOBGAL_RS07565, ZOBGAL_RS21045, ZOBGAL_RS02805, ZOBGAL_RS09755, ZOBGAL_RS09740, ZOBGAL_RS11680, ZOBGAL_RS09815, ZOBGAL_RS20650, ZOBGAL_RS07635, ZOBGAL_RS07630, ZOBGAL_RS22395, ZOBGAL_RS01800, ZOBGAL_RS11385, ZOBGAL_RS15410, ZOBGAL_RS14515, ZOBGAL_RS20015, ZOBGAL_RS18695, ZOBGAL_RS01540, ZOBGAL_RS20845, ZOBGAL_RS22015, ZOBGAL_RS07505, ZOBGAL_RS04935, ZOBGAL_RS01310, ZOBGAL_RS09750, ZOBGAL_RS09735, ZOBGAL_RS21275, ZOBGAL_RS05180, ZOBGAL_RS09820, ZOBGAL_RS01490, ZOBGAL_RS19860, ZOBGAL_RS11760, ZOBGAL_RS00350, ZOBGAL_RS00465